chorismate biosynthesis from 3-dehydroquinate in an organism or community that the file does not name
Subsystem of BC (cumbof/muODE), a genome-scale metabolic model of an organism or community that the file does not name. It holds 3 reactions and 3 genes.

- ATP + Shikimate -> H+ + ADP + 3-phosphoshikimate in the cytosol. ATP:shikimate 3-phosphotransferase (EC 2.7.1.71), encoded by CP022412_2_894.
- Phosphoenolpyruvate + 3-phosphoshikimate <-> Phosphate + 5-O--1-Carboxyvinyl-3-phosphoshikimate in the cytosol. Phosphoenolpyruvate:3-phosphoshikimate 5-O-(1-carboxyvinyl)-transferase (EC 2.5.1.19), encoded by CP022412_2_38.
- 5-O--1-Carboxyvinyl-3-phosphoshikimate -> Phosphate + Chorismate in the cytosol. 5-O-(1-Carboxyvinyl)-3-phosphoshikimate phosphate-lyase (chorismate-forming) (EC 4.2.3.5), encoded by CP022412_2_3591.

Genes: CP022412_2_3591, CP022412_2_894, CP022412_2_38